One subsystem of GCA_025147325.1 (dienerlab/2026_strain_course), a genome-scale metabolic model of an organism or community that the file does not name: 4 reactions and 2 genes.

1. 10-Formyltetrahydrofolate amidohydrolase, EC 3.5.1.10
   H2O + 10-Formyltetrahydrofolate → H+ + Formate + Tetrahydrofolate  (cytosol)
   Genes: CP102262_1_1921

2. formaldehyde thf binding
   Tetrahydrofolate + Formaldehyde → H2O + 5-10-Methylenetetrahydrofolate  (cytosol)

3. 5,10-methylenetetrahydrofolate:NADP+ oxidoreductase, EC 1.5.1.5
   NADP + 5-10-Methylenetetrahydrofolate ⇌ NADPH + 5-10-Methenyltetrahydrofolate  (cytosol)
   Genes: CP102262_1_1870

4. 5,10-Methenyltetrahydrofolate 5-hydrolase(decyclizing), EC 3.5.4.9
   H2O + 5-10-Methenyltetrahydrofolate ⇌ H+ + 10-Formyltetrahydrofolate  (cytosol)
   Genes: CP102262_1_1870

Subsystem: formaldehyde oxidation VII (THF pathway)